Cardiolipin Biosynthesis CL(18:2(9Z,12Z)/20:3(11Z,14Z,17Z)/20:4(5Z,8Z,11Z,14Z)/20:2(11Z,14Z)) (PW338155)

Organism: Mus musculus
Category: Metabolic
Propagated by homology from PW249919

Summary
Cardiolipin (CL) is an important component of the inner mitochondrial membrane where it constitutes about 20% of the total lipid composition. It is essential for the optimal function of numerous enzymes that are involved in mitochondrial energy metabolism (Wikipedia). Cardiolipin biosynthesis occurs mainly in the mitochondria, but there also exists an alternative synthesis route for CDP-diacylglycerol that takes place in the endoplasmic reticulum. This second route may supplement this pathway. All membrane-localized enzymes are coloured dark green in the image. First, dihydroxyacetone phosphate (or glycerone phosphate) from glycolysis is used by the cytosolic enzyme glycerol-3-phosphate dehydrogenase [NAD(+)] to synthesize sn-glycerol 3-phosphate. Second, the mitochondrial outer membrane enzyme glycerol-3-phosphate acyltransferase esterifies an acyl-group to the sn-1 position of sn-glycerol 3-phosphate to form 1-acyl-sn-glycerol 3-phosphate (lysophosphatidic acid or LPA). Third, the enzyme 1-acyl-sn-glycerol-3-phosphate acyltransferase converts LPA into phosphatidic acid (PA or 1,2-diacyl-sn-glycerol 3-phosphate) by esterifying an acyl-group to the sn-2 position of the glycerol backbone. PA is then transferred to the inner mitochondrial membrane to continue cardiolipin synthesis. Fourth, magnesium-dependent phosphatidate cytidylyltransferase catalyzes the conversion of PA into CDP-diacylglycerol. Fifth, CDP-diacylglycerol--glycerol-3-phosphate 3-phosphatidyltransferase synthesizes phosphatidylglycerophosphate (PGP). Sixth, phosphatidylglycerophosphatase and protein-tyrosine phosphatase dephosphorylates PGP to form phosphatidylglycerol (PG). Last, cardiolipin synthase catalyzes the synthesis of cardiolipin by transferring a phosphatidyl group from a second CDP-diacylglycerol to PG. It requires a divalent metal cation cofactor.

Proteins
Glycerol-3-phosphate dehydrogenase [NAD(+)], cytoplasmic (Gpd1, P13707); Glycerol-3-phosphate dehydrogenase [NAD(+)], cytoplasmic (Gpd1, Q5DTS5); 1-Acyl-sn-glycerol-3-phosphate acyltransferase epsilon (Agpat5, Q9D1E8); 1-acyl-sn-glycerol-3-phosphate acyltransferase epsilon (Agpat5, Q8CGN6); Phosphatidate cytidylyltransferase 2 (Cds2, Q99L43); Phosphatidate cytidylyltransferase 2 (Cds2, Q6NSU1); CDP-diacylglycerol--glycerol-3-phosphate 3-phosphatidyltransferase, mitochondrial (Pgs1, Q8BHF7); CDP-diacylglycerol--glycerol-3-phosphate 3-phosphatidyltransferase, mitochondrial (Pgs1, Q8R4R7); Phosphatidylglycerophosphatase and protein-tyrosine phosphatase 1 (Ptpmt1, Q66GT5); Phosphatidylglycerophosphatase and protein-tyrosine phosphatase 1 (Ptpmt1, Q9D622); Glycerol-3-phosphate acyltransferase; Cardiolipin synthase

Genes in the diagram
Gpam, Crls1

Metabolites
CDP-DG(20:4(5Z,8Z,11Z,14Z)/20:2(11Z,14Z)); Coenzyme A; Cytidine monophosphate; Cytidine triphosphate; Dihydroxyacetone phosphate; Eicosatrienoyl-CoA; Glycerol 3-phosphate; Hydrogen Ion; Linoleoyl-CoA; LysoPA(18:2(9Z,12Z)/0:0); NAD; NADH; PG(16:0/16:0); Phosphate; Pyrophosphate; Water

Reactions among these elements
1. Dihydroxyacetone phosphate + NADH => Glycerol 3-phosphate + NAD; catalyst: Glycerol-3-phosphate dehydrogenase [NAD(+)], cytoplasmic (Gpd1)
2. Linoleoyl-CoA + Glycerol 3-phosphate => Coenzyme A + LysoPA(18:2(9Z,12Z)/0:0); catalyst: Glycerol-3-phosphate acyltransferase (Gpam), glycerol-3-phosphate acyltransferase